Pentose phosphate pathway in Pseudothermotoga thermarum DSM 5069
Subsystem of KBase model GCF_000217815.1, a genome-scale metabolic model of Pseudothermotoga thermarum DSM 5069. It holds 14 reactions and 12 genes.
The model file names no subsystems; reactions are grouped by the subsystem or pathway that their identifiers have in BiGG, VMH, KEGG or MetaCyc, so a group may be only a fragment of its pathway.

1. ATP:D-ribose 5-phosphotransferase (rxn00772_c0), EC 2.7.1.15
   ATP + D-Ribose <=> ADP + H+ + ribose-5-phosphate  (cytosol)
   Genes: THETH_RS02355
   KEGG R01051

2. D-ribose-5-phosphate aldose-ketose-isomerase (rxn00777_c0), EC 5.3.1.6
   ribose-5-phosphate <=> D-Ribulose5-phosphate  (cytosol)
   Genes: THETH_RS00910
   KEGG R01056

3. D-Ribulose-5-phosphate 3-epimerase (rxn01116_c0), EC 5.1.3.1
   D-Ribulose5-phosphate <=> D-Xylulose5-phosphate  (cytosol)
   Genes: THETH_RS08940
   KEGG R01529

4. Sedoheptulose-7-phosphate:D-glyceraldehyde-3-phosphate glycolaldehyde transferase (rxn01200_c0), EC 2.2.1.1
   Glyceraldehyde3-phosphate + Sedoheptulose7-phosphate <=> ribose-5-phosphate + D-Xylulose5-phosphate  (cytosol)
   Genes: THETH_RS03880
   KEGG R01641

5. ATP:D-ribose-5-phosphate diphosphotransferase (rxn00770_c0), EC 2.7.6.1
   ATP + ribose-5-phosphate <=> AMP + H+ + PRPP  (cytosol)
   Genes: THETH_RS04240
   KEGG R01049

6. D-Ribose 1,5-phosphomutase (rxn00778_c0), EC 5.4.2.2, 5.4.2.7
   Ribose 1-phosphate <=> ribose-5-phosphate  (cytosol)
   Genes: THETH_RS06385
   KEGG R01057

7. ATP:2-dehydro-3-deoxy-D-gluconate 6-phosphotransferase (rxn01123_c0), EC 2.7.1.178, 2.7.1.45
   ATP + 2-keto-3-deoxygluconate <=> ADP + H+ + 2-Keto-3-deoxy-6-phosphogluconate  (cytosol)
   Genes: THETH_RS05625
   KEGG R01541

8. 2-dehydro-3-deoxy-D-gluconate-6-phosphate D-glyceraldehyde-3-phosphate-lyase (rxn03884_c0), EC 4.1.2.-, 4.1.2.14
   2-Keto-3-deoxy-6-phosphogluconate <=> Pyruvate + Glyceraldehyde3-phosphate  (cytosol)
   Genes: THETH_RS03490
   KEGG R05605

9. sedoheptulose-7-phosphate:D-glyceraldehyde-3-phosphate glyceronetransferase (rxn01333_c0), EC 2.2.1.2
   Glyceraldehyde3-phosphate + Sedoheptulose7-phosphate <=> D-fructose-6-phosphate + D-Erythrose4-phosphate  (cytosol)
   Genes: THETH_RS08870
   KEGG R08575

10. 2-deoxy-D-ribose-5-phosphate acetaldehyde-lyase (D-glyceraldehyde-3-phosphate-forming) (rxn00784_c0), EC 4.1.2.4
   deoxyribose-5-phosphate <=> Acetaldehyde + Glyceraldehyde3-phosphate  (cytosol)
   Genes: THETH_RS04200
   KEGG R01066

11. 2-Deoxy-D-ribose 1-phosphate 1,5-phosphomutase (rxn01986_c0), EC 5.4.2.7
   deoxyribose-1-phosphate <=> deoxyribose-5-phosphate  (cytosol)
   Genes: THETH_RS06385
   KEGG R02749

12. Deoxyribokinase (rxn01987_c0), EC 2.7.1.15
   ADP + H+ + deoxyribose-5-phosphate <=> ATP + Thyminose  (cytosol)
   Genes: THETH_RS02355
   KEGG R02750

13. ATP:D-Gluconate 6-phosphotransferase (rxn01275_c0), EC 2.7.1.12
   ATP + GLCN <=> ADP + H+ + 6-Phospho-D-gluconate  (cytosol)
   Genes: THETH_RS08810
   KEGG R01737

14. 6-Phospho-D-gluconate:NADP+ 2-oxidoreductase (decarboxylating) (rxn01115_c0), EC 1.1.1.351, 1.1.1.44
   NADP + 6-Phospho-D-gluconate => NADPH + CO2 + D-Ribulose5-phosphate  (cytosol)
   Genes: THETH_RS05655
   KEGG R01528